Metabolic pathways - Yersinia pestis Harbin35 (part 3 of 9)
KEGG pathway ypj01100
Organism: Yersinia pestis Harbin35 (Prokaryotes > Bacteria > Enterobacteria > Yersinia)
Derived from the reference map by orthology, which does not show that the pathway is active here.

Gluconeogenesis, oxaloacetate => fructose-6P (module M00003, complete in this genome)
1) Oxaloacetate <=> Phosphoenolpyruvate. ATP + Oxaloacetate <=> ADP + Phosphoenolpyruvate + CO2 (R00341, EC 4.1.1.49). Catalysed by phosphoenolpyruvate carboxykinase (ATP): pckA (CH55_2881).
2) Phosphoenolpyruvate <=> 2-Phospho-D-glycerate. Reaction R00658 (eno), as in step 9 of module M00001.
3) 2-Phospho-D-glycerate <=> 3-Phospho-D-glycerate. Reaction R01518 (gpmA, gpmI, CH55_2353), as in step 8 of module M00001.
4) 3-Phospho-D-glycerate <=> 3-Phospho-D-glyceroyl phosphate. Reaction R01512 (CH55_3619), as in step 7 of module M00001.
5) 3-Phospho-D-glyceroyl phosphate <=> D-Glyceraldehyde 3-phosphate. Reaction R01061 (gap), as in step 6 of module M00001.
6) D-Glyceraldehyde 3-phosphate <=> Glycerone phosphate. Reaction R01015 (tpiA), as in step 5 of module M00001.
7) Glycerone phosphate + D-Glyceraldehyde 3-phosphate <=> D-Fructose 1,6-bisphosphate. Reaction R01068 (CH55_2640, fbaA), as in step 4 of module M00001.
8) D-Fructose 1,6-bisphosphate <=> D-Fructose 6-phosphate. D-Fructose 1,6-bisphosphate + H2O <=> D-Fructose 6-phosphate + Orthophosphate (R00762, EC 3.1.3.11). Catalysed by fructose-1,6-bisphosphatase II: glpX (CH55_3050); fructose-1,6-bisphosphatase I: CH55_3356.

Siroheme biosynthesis, glutamyl-tRNA => siroheme (module M00846, complete in this genome)
1) L-Glutamyl-tRNA(Glu) <=> (S)-4-Amino-5-oxopentanoate. Reaction R04109 (hemA), as in step 2 of module M00121.
2) (S)-4-Amino-5-oxopentanoate <=> 5-Aminolevulinate. Reaction R02272 (hemL), as in step 3 of module M00121.
3) 5-Aminolevulinate <=> Porphobilinogen. Reaction R00036 (CH55_3245), as in step 4 of module M00121.
4) Porphobilinogen <=> Hydroxymethylbilane. Reaction R00084 (hemC), as in step 5 of module M00121.
5) Hydroxymethylbilane <=> Uroporphyrinogen III. Reaction R03165 (CH55_3165), as in step 6 of module M00121.
6) Uroporphyrinogen III <=> Precorrin 2. 2 S-Adenosyl-L-methionine + Uroporphyrinogen III <=> 2 S-Adenosyl-L-homocysteine + Precorrin 2 (R03194, EC 2.1.1.107). Catalysed by uroporphyrin-III C-methyltransferase / precorrin-2 dehydrogenase / sirohydrochlorin ferrochelatase: cobA (CH55_1946), cysG (CH55_2901); uroporphyrin-III C-methyltransferase: CH55_3164.
7) Precorrin 2 <=> Sirohydrochlorin. Precorrin 2 + NAD+ <=> Sirohydrochlorin + NADH + H+ (R03947, EC 1.3.1.76). Catalysed by uroporphyrin-III C-methyltransferase / precorrin-2 dehydrogenase / sirohydrochlorin ferrochelatase: cobA, cysG.
8) Sirohydrochlorin <=> Siroheme. Siroheme + 2 H+ <=> Fe2+ + Sirohydrochlorin (R02864, EC 4.99.1.4). Catalysed by uroporphyrin-III C-methyltransferase / precorrin-2 dehydrogenase / sirohydrochlorin ferrochelatase: cobA, cysG.

Ubiquinone biosynthesis, O2-independent, prokaryotes, chorismate (+ polyprenyl-PP) => ubiquinol (module M00989, complete in this genome)
1) Chorismate <=> 4-Hydroxybenzoate. Reaction R01302 (CH55_3453), as in step 1 of module M00117.
2) 4-Hydroxybenzoate + all-trans-Polyprenyl diphosphate <=> 4-Hydroxy-3-polyprenylbenzoate. Reaction R05000 (ubiA), as in step 2 of module M00117.
3) 4-Hydroxy-3-polyprenylbenzoate <=> 2-Polyprenylphenol. Reaction R04985 (CH55_3247, CH55_32), as in step 3 of module M00117.
4) 2-Polyprenylphenol <=> 2-Polyprenyl-6-hydroxyphenol. 2-Polyprenylphenol + Prephenate + Acceptor <=> 2-Polyprenyl-6-hydroxyphenol + Phenylpyruvate + CO2 + Reduced acceptor (R13439, EC 1.97.1.15). Catalysed by 2-(all-trans-polyprenyl)phenol 6-hydroxylase (prephenate) UbiU: CH55_2062; 2-(all-trans-polyprenyl)phenol 6-hydroxylase (prephenate) UbiV: CH55_2063.
5) 2-Polyprenyl-6-hydroxyphenol <=> 2-Polyprenyl-6-methoxyphenol. Reaction R08769 (ubiG), as in step 5 of module M00117.
6) 2-Polyprenyl-6-methoxyphenol <=> 2-Methoxy-6-all-trans-polyprenyl-1,4-benzoquinol. 2-Polyprenyl-6-methoxyphenol + Prephenate + Acceptor <=> 2-Methoxy-6-all-trans-polyprenyl-1,4-benzoquinol + Phenylpyruvate + CO2 + Reduced acceptor (R13440, EC 1.97.1.15). Catalysed by 2-(all-trans-polyprenyl)phenol 6-hydroxylase (prephenate) UbiU: CH55_2062; 2-(all-trans-polyprenyl)phenol 6-hydroxylase (prephenate) UbiV: CH55_2063.
7) 2-Methoxy-6-all-trans-polyprenyl-1,4-benzoquinol <=> 5-Methoxy-2-methyl-3-(all-trans-polyprenyl)benzene-1,4-diol. Reaction R09737 (ubiE), as in step 7 of module M00117.
8) 5-Methoxy-2-methyl-3-(all-trans-polyprenyl)benzene-1,4-diol <=> 3-Demethylubiquinol. 5-Methoxy-2-methyl-3-(all-trans-polyprenyl)benzene-1,4-diol + Prephenate + Acceptor <=> 3-Demethylubiquinol + Phenylpyruvate + CO2 + Reduced acceptor (R13441, EC 1.97.1.15). Catalysed by 2-(all-trans-polyprenyl)phenol 6-hydroxylase (prephenate) UbiU: CH55_2062; 2-(all-trans-polyprenyl)phenol 6-hydroxylase (prephenate) UbiV: CH55_2063.
9) 3-Demethylubiquinol <=> Ubiquinol. Reaction R12657 (ubiG), as in step 9 of module M00117.

PreQ1 biosynthesis, GTP => 7-Aminomethyl-7-deazaguanine (module M00988, complete in this genome)
1) GTP <=> Formamidopyrimidine nucleoside triphosphate. Reaction R00428 (folE), as in step 1 of module M00126.
2) Formamidopyrimidine nucleoside triphosphate <=> 2,5-Diaminopyrimidine nucleoside triphosphate. Reaction R05046 (folE), as in step 2 of module M00126.
3) 2,5-Diaminopyrimidine nucleoside triphosphate <=> 2,5-Diamino-6-(5'-triphosphoryl-3',4'-trihydroxy-2'-oxopentyl)-amino-4-oxopyrimidine. Reaction R05048 (folE), as in step 3 of module M00126.
4) 2,5-Diamino-6-(5'-triphosphoryl-3',4'-trihydroxy-2'-oxopentyl)-amino-4-oxopyrimidine <=> 7,8-Dihydroneopterin 3'-triphosphate. Reaction R04639 (folE), as in step 4 of module M00126.
5) 7,8-Dihydroneopterin 3'-triphosphate <=> 6-Carboxy-5,6,7,8-tetrahydropterin. 7,8-Dihydroneopterin 3'-triphosphate + H2O <=> 6-Carboxy-5,6,7,8-tetrahydropterin + Acetaldehyde + Triphosphate (R09959, EC 4.1.2.50). Catalysed by 6-pyruvoyltetrahydropterin/6-carboxytetrahydropterin synthase: queD (CH55_1954).
6) 6-Carboxy-5,6,7,8-tetrahydropterin <=> 7-Carboxy-7-carbaguanine. 6-Carboxy-5,6,7,8-tetrahydropterin <=> 7-Carboxy-7-carbaguanine + Ammonia (R10002, EC 4.3.99.3). Catalysed by 7-carboxy-7-deazaguanine synthase: CH55_1955.
7) 7-Carboxy-7-carbaguanine <=> 7-Cyano-7-carbaguanine. 2 ATP + Ammonia + 7-Carboxy-7-carbaguanine <=> 2 AMP + 2 Diphosphate + 7-Cyano-7-carbaguanine (R09978, EC 6.3.4.20). Catalysed by 7-cyano-7-deazaguanine synthase: queC (CH55_1728).
8) 7-Cyano-7-carbaguanine <=> 7-Aminomethyl-7-carbaguanine. 7-Aminomethyl-7-carbaguanine + 2 NADP+ <=> 7-Cyano-7-carbaguanine + 2 NADPH + 2 H+ (R07605, EC 1.7.1.13). Catalysed by 7-cyano-7-deazaguanine reductase: queF (CH55_3783).

Shikimate pathway, phosphoenolpyruvate + erythrose-4P => chorismate (module M00022, complete in this genome)
1) Phosphoenolpyruvate + D-Erythrose 4-phosphate <=> 2-Dehydro-3-deoxy-D-arabino-heptonate 7-phosphate. Phosphoenolpyruvate + D-Erythrose 4-phosphate + H2O <=> 2-Dehydro-3-deoxy-D-arabino-heptonate 7-phosphate + Orthophosphate (R01826, EC 2.5.1.54). Catalysed by 3-deoxy-7-phosphoheptulonate synthase: CH55_1860, CH55_3892, CH55_487.
2) 2-Dehydro-3-deoxy-D-arabino-heptonate 7-phosphate <=> 3-Dehydroquinate. 2-Dehydro-3-deoxy-D-arabino-heptonate 7-phosphate <=> 3-Dehydroquinate + Orthophosphate (R03083, EC 4.2.3.4). Catalysed by 3-dehydroquinate synthase: aroB (CH55_2895).
3) 3-Dehydroquinate <=> 3-Dehydroshikimate. 3-Dehydroquinate <=> 3-Dehydroshikimate + H2O (R03084, EC 4.2.1.10). Catalysed by 3-dehydroquinate dehydratase II: aroQ (CH55_2541).
4) 3-Dehydroshikimate <=> Shikimate. Shikimate + NADP+ <=> 3-Dehydroshikimate + NADPH + H+ (R02413, EC 1.1.1.25). Catalysed by shikimate dehydrogenase: aroE (CH55_2986).
5) Shikimate <=> Shikimate 3-phosphate. ATP + Shikimate <=> ADP + Shikimate 3-phosphate (R02412, EC 2.7.1.71). Catalysed by shikimate kinase: aroL (CH55_1788), aroK (CH55_2894).
6) Shikimate 3-phosphate <=> 5-O-(1-Carboxyvinyl)-3-phosphoshikimate. Phosphoenolpyruvate + Shikimate 3-phosphate <=> Orthophosphate + 5-O-(1-Carboxyvinyl)-3-phosphoshikimate (R03460, EC 2.5.1.19). Catalysed by 3-phosphoshikimate 1-carboxyvinyltransferase: aroA (CH55_1153).
7) 5-O-(1-Carboxyvinyl)-3-phosphoshikimate <=> Chorismate. 5-O-(1-Carboxyvinyl)-3-phosphoshikimate <=> Chorismate + Orthophosphate (R01714, EC 4.2.3.5). Catalysed by chorismate synthase: aroC (CH55_11).

Pyridoxal phosphate biosynthesis, erythrose-4P => pyridoxal-P (module M00124, complete in this genome)
1) D-Erythrose 4-phosphate <=> 4-Phospho-D-erythronate. D-Erythrose 4-phosphate + NAD+ + H2O <=> 4-Phospho-D-erythronate + NADH + H+ (R01825, EC 1.2.1.72). Catalysed by D-erythrose 4-phosphate dehydrogenase: epd (CH55_3618).
2) 4-Phospho-D-erythronate <=> 2-Oxo-3-hydroxy-4-phosphobutanoate. 4-Phospho-D-erythronate + NAD+ <=> 2-Oxo-3-hydroxy-4-phosphobutanoate + NADH + H+ (R04210, EC 1.1.1.290). Catalysed by erythronate-4-phosphate dehydrogenase: pdxB (CH55_23).
3) 2-Oxo-3-hydroxy-4-phosphobutanoate <=> O-Phospho-4-hydroxy-L-threonine. O-Phospho-4-hydroxy-L-threonine + 2-Oxoglutarate <=> 2-Oxo-3-hydroxy-4-phosphobutanoate + L-Glutamate (R05085, EC 2.6.1.52). Catalysed by phosphoserine aminotransferase: serC (CH55_1154).
4) O-Phospho-4-hydroxy-L-threonine <=> 2-Amino-3-oxo-4-phosphonooxybutyrate. O-Phospho-4-hydroxy-L-threonine + NAD+ <=> 2-Amino-3-oxo-4-phosphonooxybutyrate + NADH + H+ (R05681, EC 1.1.1.262). Catalysed by 4-hydroxythreonine-4-phosphate dehydrogenase: pdxA (CH55_2235).
5) 2-Amino-3-oxo-4-phosphonooxybutyrate <=> 3-Amino-2-oxopropyl phosphate. 2-Amino-3-oxo-4-phosphonooxybutyrate <=> 3-Amino-2-oxopropyl phosphate + CO2 (R07406, EC 1.1.1.262). Catalysed by 4-hydroxythreonine-4-phosphate dehydrogenase: pdxA.
6) 3-Amino-2-oxopropyl phosphate <=> Pyridoxine phosphate. 3-Amino-2-oxopropyl phosphate + 1-Deoxy-D-xylulose 5-phosphate <=> Pyridoxine phosphate + Orthophosphate + 2 H2O (R05838, EC 2.6.99.2). Catalysed by pyridoxine 5-phosphate synthase: pdxJ (CH55_1445).
7) Pyridoxine phosphate <=> Pyridoxal phosphate. Pyridoxine phosphate + Oxygen <=> Hydrogen peroxide + Pyridoxal phosphate (R00278, EC 1.4.3.5). Catalysed by pyridoxamine 5'-phosphate oxidase: pdxH (CH55_444).

UDP-MurNAc biosynthesis, Fru-6P => UDP-MurNAc (module M00995, complete in this genome)
1) D-Fructose 6-phosphate <=> D-Glucosamine 6-phosphate. L-Glutamine + D-Fructose 6-phosphate <=> L-Glutamate + D-Glucosamine 6-phosphate (R00768, EC 2.6.1.16). Catalysed by glutamine---fructose-6-phosphate transaminase (isomerizing): glmS (CH55_2800).
2) D-Glucosamine 6-phosphate <=> alpha-D-Glucosamine 1-phosphate. alpha-D-Glucosamine 1-phosphate <=> D-Glucosamine 6-phosphate (R02060, EC 5.4.2.10). Catalysed by phosphoglucosamine mutase: glmM (CH55_3336).
3) alpha-D-Glucosamine 1-phosphate <=> N-Acetyl-alpha-D-glucosamine 1-phosphate. Acetyl-CoA + alpha-D-Glucosamine 1-phosphate <=> CoA + N-Acetyl-alpha-D-glucosamine 1-phosphate (R05332, EC 2.3.1.157). Catalysed by bifunctional UDP-N-acetylglucosamine pyrophosphorylase / glucosamine-1-phosphate N-acetyltransferase: glmU (CH55_2801).
4) N-Acetyl-alpha-D-glucosamine 1-phosphate <=> UDP-N-acetyl-alpha-D-glucosamine. UTP + N-Acetyl-alpha-D-glucosamine 1-phosphate <=> Diphosphate + UDP-N-acetyl-alpha-D-glucosamine (R00416, EC 2.7.7.23). Catalysed by bifunctional UDP-N-acetylglucosamine pyrophosphorylase / glucosamine-1-phosphate N-acetyltransferase: glmU.
5) UDP-N-acetyl-alpha-D-glucosamine <=> UDP-N-acetyl-3-(1-carboxyvinyl)-D-glucosamine. Phosphoenolpyruvate + UDP-N-acetyl-alpha-D-glucosamine <=> UDP-N-acetyl-3-(1-carboxyvinyl)-D-glucosamine + Orthophosphate (R00660, EC 2.5.1.7). Catalysed by UDP-N-acetylglucosamine 1-carboxyvinyltransferase: murA (CH55_2481).
6) UDP-N-acetyl-3-(1-carboxyvinyl)-D-glucosamine <=> UDP-N-acetylmuramate. UDP-N-acetylmuramate + NAD+ <=> UDP-N-acetyl-3-(1-carboxyvinyl)-D-glucosamine + NADH + H+ (R03191, EC 1.3.1.98). Catalysed by UDP-N-acetylmuramate dehydrogenase: murB (CH55_3261). Alternatively: UDP-N-acetylmuramate + NADP+ <=> UDP-N-acetyl-3-(1-carboxyvinyl)-D-glucosamine + NADPH + H+ (R03192, EC 1.3.1.98). Catalysed by UDP-N-acetylmuramate dehydrogenase: murB.

Tryptophan biosynthesis, chorismate => tryptophan (module M00023, complete in this genome)
1) Chorismate <=> Anthranilate. Chorismate + Ammonia <=> Anthranilate + Pyruvate + H2O (R00985, EC 4.1.3.27). Catalysed by anthranilate synthase component I: trpE (CH55_300); anthranilate synthase component II: trpG (CH55_299). Alternatively: Chorismate + L-Glutamine <=> Anthranilate + Pyruvate + L-Glutamate (R00986, EC 4.1.3.27). Catalysed by anthranilate synthase component I: trpE; anthranilate synthase component II: trpG.
2) Anthranilate <=> N-(5-Phospho-D-ribosyl)anthranilate. N-(5-Phospho-D-ribosyl)anthranilate + Diphosphate <=> Anthranilate + 5-Phospho-alpha-D-ribose 1-diphosphate (R01073, EC 2.4.2.18). Catalysed by anthranilate phosphoribosyltransferase: trpD (CH55_298).
3) N-(5-Phospho-D-ribosyl)anthranilate <=> 1-(2-Carboxyphenylamino)-1-deoxy-D-ribulose 5-phosphate (R03509, EC 5.3.1.24). Catalysed by indole-3-glycerol phosphate synthase / phosphoribosylanthranilate isomerase: CH55_297.
4) 1-(2-Carboxyphenylamino)-1-deoxy-D-ribulose 5-phosphate <=> Indoleglycerol phosphate. 1-(2-Carboxyphenylamino)-1-deoxy-D-ribulose 5-phosphate <=> Indoleglycerol phosphate + CO2 + H2O (R03508, EC 4.1.1.48). Catalysed by indole-3-glycerol phosphate synthase / phosphoribosylanthranilate isomerase: CH55_297.
5) Indoleglycerol phosphate <=> L-Tryptophan. L-Serine + Indoleglycerol phosphate <=> L-Tryptophan + D-Glyceraldehyde 3-phosphate + H2O (R02722, EC 4.2.1.20). Catalysed by tryptophan synthase alpha chain: trpA (CH55_295); tryptophan synthase beta chain: trpB (CH55_296).

De novo pyrimidine biosynthesis, glutamine (+ PRPP) => UMP (module M00051, complete in this genome)
1) L-Glutamine <=> Carbamoyl phosphate. 2 ATP + L-Glutamine + HCO3- + H2O <=> 2 ADP + Orthophosphate + L-Glutamate + Carbamoyl phosphate (R00575, EC 6.3.5.5). Catalysed by carbamoyl-phosphate synthase large subunit: carB (CH55_2325); carbamoyl-phosphate synthase small subunit: carA (CH55_2326).
2) Carbamoyl phosphate <=> N-Carbamoyl-L-aspartate. Carbamoyl phosphate + L-Aspartate <=> Orthophosphate + N-Carbamoyl-L-aspartate (R01397, EC 2.1.3.2). Catalysed by aspartate carbamoyltransferase catalytic subunit: pyrB (CH55_2499); aspartate carbamoyltransferase regulatory subunit: pyrI (CH55_2500).
3) N-Carbamoyl-L-aspartate <=> (S)-Dihydroorotate. (S)-Dihydroorotate + H2O <=> N-Carbamoyl-L-aspartate (R01993, EC 3.5.2.3). Catalysed by dihydroorotase: pyrC (CH55_163).
4) (S)-Dihydroorotate <=> Orotate. (S)-Dihydroorotate + Quinone <=> Orotate + Hydroquinone (R01868, EC 1.3.5.2). Catalysed by dihydroorotate dehydrogenase: pyrD (CH55_1126).
5) Orotate + 5-Phospho-alpha-D-ribose 1-diphosphate <=> Orotidine 5'-phosphate. Orotidine 5'-phosphate + Diphosphate <=> Orotate + 5-Phospho-alpha-D-ribose 1-diphosphate (R01870, EC 2.4.2.10). Catalysed by orotate phosphoribosyltransferase: pyrE (CH55_3006).
6) Orotidine 5'-phosphate <=> UMP. Orotidine 5'-phosphate <=> UMP + CO2 (R00965, EC 4.1.1.23). Catalysed by orotidine-5'-phosphate decarboxylase: pyrF (CH55_318).

Glyoxylate cycle (module M00012, complete in this genome)
1) Acetyl-CoA + Oxaloacetate <=> Citrate. Reaction R00351 (gltA), as in step 1 of module M00009.
2) Citrate <=> cis-Aconitate. Reaction R01325 (acnB, acnA), as in step 2 of module M00009.
3) cis-Aconitate <=> Isocitrate. Reaction R01900 (acnB, acnA), as in step 2 of module M00009.
4) Isocitrate <=> Glyoxylate. Isocitrate <=> Succinate + Glyoxylate (R00479, EC 4.1.3.1). Catalysed by isocitrate/methylisocitrate lyase: aceA (CH55_2834).
5) Acetyl-CoA + Glyoxylate <=> (S)-Malate. (S)-Malate + CoA <=> Acetyl-CoA + H2O + Glyoxylate (R00472, EC 2.3.3.9). Catalysed by malate synthase: aceB (CH55_2833).
6) (S)-Malate <=> Oxaloacetate. Reaction R00342 (mdh), as in step 10 of module M00009.

Und-P-alpha-L-Ara4N biosynthesis, UDP-Glc => UDP-L-Ara4FN => Und-P-alpha-L-Ara4N (module M00761, complete in this genome)
1) UDP-glucose <=> UDP-glucuronate. UDP-glucose + H2O + 2 NAD+ <=> UDP-glucuronate + 2 NADH + 2 H+ (R00286, EC 1.1.1.22). Catalysed by UDPglucose 6-dehydrogenase: CH55_562.
2) UDP-glucuronate <=> UDP-L-Ara4O. UDP-glucuronate + NAD+ <=> UDP-L-Ara4O + CO2 + NADH + H+ (R07658, EC 1.1.1.305). Catalysed by UDP-4-amino-4-deoxy-L-arabinose formyltransferase / UDP-glucuronic acid dehydrogenase (UDP-4-keto-hexauronic acid decarboxylating): CH55_496.
3) UDP-L-Ara4O <=> UDP-L-Ara4N. UDP-L-Ara4O + L-Glutamate <=> UDP-L-Ara4N + 2-Oxoglutarate (R07659, EC 2.6.1.87). Catalysed by UDP-4-amino-4-deoxy-L-arabinose-oxoglutarate aminotransferase: CH55_498.
4) UDP-L-Ara4N <=> UDP-L-Ara4FN. 10-Formyltetrahydrofolate + UDP-L-Ara4N <=> Tetrahydrofolate + UDP-L-Ara4FN (R07660, EC 2.1.2.13). Catalysed by UDP-4-amino-4-deoxy-L-arabinose formyltransferase / UDP-glucuronic acid dehydrogenase (UDP-4-keto-hexauronic acid decarboxylating): CH55_496.
5) UDP-L-Ara4FN <=> Undecaprenyl phosphate alpha-L-Ara4FN. UDP-L-Ara4FN + di-trans,poly-cis-Undecaprenyl phosphate <=> Undecaprenyl phosphate alpha-L-Ara4FN + UDP (R07661, EC 2.4.2.53). Catalysed by undecaprenyl-phosphate 4-deoxy-4-formamido-L-arabinose transferase: arnC (CH55_497).
6) Undecaprenyl phosphate alpha-L-Ara4FN <=> Undecaprenyl phosphate alpha-L-Ara4N. Undecaprenyl phosphate alpha-L-Ara4FN + H2O <=> Undecaprenyl phosphate alpha-L-Ara4N + Formate (R07662, EC 3.5.1.-). Catalysed by undecaprenyl phosphate-alpha-L-ara4FN deformylase: CH55_495.

Pyrimidine deoxyribonucleotide biosynthesis, UDP => dTTP (module M00938, complete in this genome)
1) UDP <=> dUDP. Reaction R02018 (CH55_1335, CH55_1520, nrdB, CH55_1521), as in step 7 of module M00053.
2) dUDP <=> dUTP. Reaction R02331 (ndk), as in step 8 of module M00053.
3) dUTP <=> dUMP. dUTP + H2O <=> dUMP + Diphosphate (R02100, EC 3.6.1.23). Catalysed by dUTP diphosphatase: dut (CH55_3008).
4) dUMP <=> dTMP. dUMP + 5,10-Methylenetetrahydrofolate <=> Dihydrofolate + dTMP (R02101, EC 2.1.1.45). Catalysed by thymidylate synthase: thyA (CH55_3759).
5) dTMP <=> dTDP. ATP + dTMP <=> ADP + dTDP (R02094, EC 2.7.4.9). Catalysed by dTMP kinase: tmk (CH55_181).
6) dTDP <=> dTTP. ATP + dTDP <=> ADP + dTTP (R02093, EC 2.7.4.6). Catalysed by nucleoside-diphosphate kinase: ndk.

Ornithine biosynthesis, glutamate => ornithine (module M00028, complete in this genome)
1) L-Glutamate <=> N-Acetyl-L-glutamate. Acetyl-CoA + L-Glutamate <=> CoA + N-Acetyl-L-glutamate (R00259, EC 2.3.1.1). Catalysed by amino-acid N-acetyltransferase: argA (CH55_3769).
2) N-Acetyl-L-glutamate <=> N-Acetyl-L-glutamate 5-phosphate. ATP + N-Acetyl-L-glutamate <=> ADP + N-Acetyl-L-glutamate 5-phosphate (R02649, EC 2.7.2.8). Catalysed by acetylglutamate kinase: argB (CH55_3079).
3) N-Acetyl-L-glutamate 5-phosphate <=> N-Acetyl-L-glutamate 5-semialdehyde. N-Acetyl-L-glutamate 5-semialdehyde + Orthophosphate + NADP+ <=> N-Acetyl-L-glutamate 5-phosphate + NADPH + H+ (R03443, EC 1.2.1.38). Catalysed by N-acetyl-gamma-glutamyl-phosphate reductase: argC (CH55_3078).
4) N-Acetyl-L-glutamate 5-semialdehyde <=> N-Acetylornithine. N-Acetylornithine + 2-Oxoglutarate <=> N-Acetyl-L-glutamate 5-semialdehyde + L-Glutamate (R02283, EC 2.6.1.11). Catalysed by acetylornithine/N-succinyldiaminopimelate aminotransferase: astC.
5) N-Acetylornithine <=> L-Ornithine. N-Acetylornithine + H2O <=> Acetate + L-Ornithine (R00669, EC 3.5.1.16). Catalysed by acetylornithine deacetylase: argE (CH55_3077).

Guanine ribonucleotide biosynthesis, IMP => GDP,GTP (module M00050, complete in this genome)
1) IMP <=> Xanthosine 5'-phosphate. IMP + NAD+ + H2O <=> Xanthosine 5'-phosphate + NADH + H+ (R01130, EC 1.1.1.205). Catalysed by IMP dehydrogenase: guaB (CH55_1387).
2) Xanthosine 5'-phosphate <=> GMP. ATP + Xanthosine 5'-phosphate + Ammonia <=> AMP + Diphosphate + GMP (R01230, EC 6.3.5.2). Catalysed by GMP synthase (glutamine-hydrolysing): guaA (CH55_1386). Alternatively: ATP + Xanthosine 5'-phosphate + L-Glutamine + H2O <=> AMP + Diphosphate + GMP + L-Glutamate (R01231, EC 6.3.5.2). Catalysed by GMP synthase (glutamine-hydrolysing): guaA.
3) GMP <=> GDP. ATP + GMP <=> ADP + GDP (R00332, EC 2.7.4.8). Catalysed by guanylate kinase: gmk (CH55_3000).
4) GDP <=> GTP. ATP + GDP <=> ADP + GTP (R00330, EC 2.7.4.6). Catalysed by nucleoside-diphosphate kinase: ndk.

Pyrimidine ribonucleotide biosynthesis, UMP => UDP/UTP,CDP/CTP (module M00052, complete in this genome)
1) UMP <=> UDP. ATP + UMP <=> ADP + UDP (R00158, EC 2.7.4.22). Catalysed by uridylate kinase: pyrH (CH55_3796).
2) UDP <=> UTP. ATP + UDP <=> ADP + UTP (R00156, EC 2.7.4.6). Catalysed by nucleoside-diphosphate kinase: ndk.
3) UTP <=> CTP. ATP + UTP + Ammonia <=> ADP + Orthophosphate + CTP (R00571, EC 6.3.4.2). Catalysed by CTP synthase: pyrG (CH55_1958). Alternatively: ATP + UTP + L-Glutamine + H2O <=> ADP + Orthophosphate + CTP + L-Glutamate (R00573, EC 6.3.4.2). Catalysed by CTP synthase: pyrG.
4) CTP <=> CDP. ATP + CDP <=> ADP + CTP (R00570, EC 2.7.4.6). Catalysed by nucleoside-diphosphate kinase: ndk.

Glucuronate degradation, glucuronate => pyruvate + glyceraldehyde-3P (module M00061, complete in this genome)
1) D-Glucuronate <=> D-Fructuronate (R01482, EC 5.3.1.12). Catalysed by glucuronate isomerase: CH55_2316.
2) D-Fructuronate <=> D-Mannonate. D-Mannonate + NAD+ <=> D-Fructuronate + NADH + H+ (R02454, EC 1.1.1.57). Catalysed by fructuronate reductase: CH55_1265.
3) D-Mannonate <=> 2-Dehydro-3-deoxy-D-gluconate. D-Mannonate <=> 2-Dehydro-3-deoxy-D-gluconate + H2O (R05606, EC 4.2.1.8). Catalysed by mannonate dehydratase: uxuA (CH55_1264).
4) 2-Dehydro-3-deoxy-D-gluconate <=> 2-Dehydro-3-deoxy-6-phospho-D-gluconate. ATP + 2-Dehydro-3-deoxy-D-gluconate <=> ADP + 2-Dehydro-3-deoxy-6-phospho-D-gluconate (R01541, EC 2.7.1.45). Catalysed by 2-dehydro-3-deoxygluconokinase: CH55_2670.
5) 2-Dehydro-3-deoxy-6-phospho-D-gluconate <=> Pyruvate + D-Glyceraldehyde 3-phosphate. 2-Dehydro-3-deoxy-6-phospho-D-gluconate <=> D-Glyceraldehyde 3-phosphate + Pyruvate (R05605, EC 4.1.2.14). Catalysed by 2-dehydro-3-deoxyphosphogluconate aldolase / (4S)-4-hydroxy-2-oxoglutarate aldolase: eda (CH55_668).

ADP-LDmanHep biosynthesis, sedoheptulose-7P => ADP-LDmanHep (module M00064, complete in this genome)
1) Sedoheptulose 7-phosphate <=> D-glycero-beta-D-manno-Heptose 7-phosphate (R05645, EC 5.3.1.28). Catalysed by D-sedoheptulose 7-phosphate isomerase: gmhA (CH55_1816).
2) D-glycero-beta-D-manno-Heptose 7-phosphate <=> D-glycero-beta-D-manno-Heptose 1,7-bisphosphate. ATP + D-glycero-beta-D-manno-Heptose 7-phosphate <=> ADP + D-glycero-beta-D-manno-Heptose 1,7-bisphosphate (R05646, EC 2.7.1.167). Catalysed by D-beta-D-heptose 7-phosphate kinase / D-beta-D-heptose 1-phosphate adenosyltransferase: rfaE1 (CH55_2159).
3) D-glycero-beta-D-manno-Heptose 1,7-bisphosphate <=> D-glycero-beta-D-manno-Heptose 1-phosphate. D-glycero-beta-D-manno-Heptose 1,7-bisphosphate + H2O <=> D-glycero-beta-D-manno-Heptose 1-phosphate + Orthophosphate (R05647, EC 3.1.3.82). Catalysed by D-glycero-D-manno-heptose 1,7-bisphosphate phosphatase: gmhB (CH55_3825).
4) D-glycero-beta-D-manno-Heptose 1-phosphate <=> ADP-D-glycero-beta-D-manno-heptose. ATP + D-glycero-beta-D-manno-Heptose 1-phosphate <=> Diphosphate + ADP-D-glycero-beta-D-manno-heptose (R05644, EC 2.7.7.70). Catalysed by D-beta-D-heptose 7-phosphate kinase / D-beta-D-heptose 1-phosphate adenosyltransferase: rfaE1.
5) ADP-D-glycero-beta-D-manno-heptose <=> ADP-L-glycero-beta-D-manno-heptose (R05176, EC 5.1.3.20). Catalysed by ADP-L-glycero-D-manno-heptose 6-epimerase: rfaD (CH55_3019).

Histidine degradation, histidine => N-formiminoglutamate => glutamate (module M00045, complete in this genome)
1) L-Histidine <=> Urocanate. L-Histidine <=> Urocanate + Ammonia (R01168, EC 4.3.1.3). Catalysed by histidine ammonia-lyase: hutH (CH55_2694).
2) Urocanate <=> 4-Imidazolone-5-propanoate. 4-Imidazolone-5-propanoate <=> Urocanate + H2O (R02914, EC 4.2.1.49). Catalysed by urocanate hydratase: hutU (CH55_2695).
3) 4-Imidazolone-5-propanoate <=> N-Formimino-L-glutamate. 4-Imidazolone-5-propanoate + H2O <=> N-Formimino-L-glutamate (R02288, EC 3.5.2.7). Catalysed by imidazolonepropionase: hutI (CH55_767).
4) N-Formimino-L-glutamate <=> N-Formyl-L-glutamate. N-Formimino-L-glutamate + H2O <=> N-Formyl-L-glutamate + Ammonia (R02286, EC 3.5.3.13). Catalysed by formimidoylglutamate deiminase: hutF (CH55_765).
5) N-Formyl-L-glutamate <=> L-Glutamate. N-Formyl-L-glutamate + H2O <=> Formate + L-Glutamate (R00525, EC 3.5.1.68). Catalysed by N-formylglutamate deformylase: hutG (CH55_768).

NAD biosynthesis, aspartate => quinolinate => NAD (module M00115, complete in this genome)
1) L-Aspartate <=> Iminoaspartate. L-Aspartate + Oxygen <=> Iminoaspartate + Hydrogen peroxide (R00481, EC 1.4.3.16). Catalysed by L-aspartate oxidase: nadB (CH55_1456).
2) Iminoaspartate <=> Quinolinate. Quinolinate + 2 H2O + Orthophosphate <=> Iminoaspartate + Glycerone phosphate (R04292, EC 2.5.1.72). Catalysed by quinolinate synthase: nadA (CH55_3888).
3) Quinolinate <=> Nicotinate D-ribonucleotide. Nicotinate D-ribonucleotide + Diphosphate + CO2 <=> Quinolinate + 5-Phospho-alpha-D-ribose 1-diphosphate (R03348, EC 2.4.2.19). Catalysed by nicotinate-nucleotide pyrophosphorylase (carboxylating): nadC (CH55_2006).
4) Nicotinate D-ribonucleotide <=> Deamino-NAD+. ATP + Nicotinate D-ribonucleotide <=> Diphosphate + Deamino-NAD+ (R03005, EC 2.7.7.1, 2.7.7.18). Catalysed by nicotinate-nucleotide adenylyltransferase: nadD (CH55_1568); HTH-type transcriptional regulator, transcriptional repressor of NAD biosynthesis genes: nadR (CH55_2365).
5) Deamino-NAD+ <=> NAD+. ATP + Deamino-NAD+ + L-Glutamine + H2O <=> AMP + Diphosphate + NAD+ + L-Glutamate (R00257, EC 6.3.5.1). Catalysed by NAD+ synthase (glutamine-hydrolysing): nadE (CH55_1428).

Pantothenate biosynthesis, valine/L-aspartate => pantothenate (module M00119, complete in this genome)
1) L-Valine <=> 3-Methyl-2-oxobutanoic acid. Reaction R01214 (ilvE), as in step 5 of module M00019.
2) 3-Methyl-2-oxobutanoic acid <=> 2-Dehydropantoate. 5,10-Methylenetetrahydrofolate + 3-Methyl-2-oxobutanoic acid + H2O <=> Tetrahydrofolate + 2-Dehydropantoate (R01226, EC 2.1.2.11). Catalysed by 3-methyl-2-oxobutanoate hydroxymethyltransferase: panB (CH55_1981).
3) 2-Dehydropantoate <=> (R)-Pantoate. (R)-Pantoate + NADP+ <=> 2-Dehydropantoate + NADPH + H+ (R02472, EC 1.1.1.169). Catalysed by 2-dehydropantoate 2-reductase: CH55_1749.
4) New starting compound: L-Aspartate <=> beta-Alanine. L-Aspartate <=> beta-Alanine + CO2 (R00489, EC 4.1.1.11). Catalysed by aspartate 1-decarboxylase: panD (CH55_1983).
5) (R)-Pantoate + beta-Alanine <=> Pantothenate. ATP + (R)-Pantoate + beta-Alanine <=> AMP + Diphosphate + Pantothenate (R02473, EC 6.3.2.1). Catalysed by pantoate--beta-alanine ligase: panC (CH55_1982).

Coenzyme A biosynthesis, pantothenate => CoA (module M00120, complete in this genome)
1) Pantothenate <=> D-4'-Phosphopantothenate. ATP + Pantothenate <=> ADP + D-4'-Phosphopantothenate (R03018, EC 2.7.1.33). Catalysed by type I pantothenate kinase: coaA (CH55_3263).
2) D-4'-Phosphopantothenate <=> (R)-4'-Phosphopantothenoyl-L-cysteine. CTP + D-4'-Phosphopantothenate + L-Cysteine <=> CMP + Diphosphate + (R)-4'-Phosphopantothenoyl-L-cysteine (R04231, EC 6.3.2.5). Catalysed by phosphopantothenoylcysteine decarboxylase / phosphopantothenate---cysteine ligase: coaBC (CH55_3009).
3) (R)-4'-Phosphopantothenoyl-L-cysteine <=> Pantetheine 4'-phosphate. (R)-4'-Phosphopantothenoyl-L-cysteine <=> Pantetheine 4'-phosphate + CO2 (R03269, EC 4.1.1.36). Catalysed by phosphopantothenoylcysteine decarboxylase / phosphopantothenate---cysteine ligase: coaBC.
4) Pantetheine 4'-phosphate <=> Dephospho-CoA. ATP + Pantetheine 4'-phosphate <=> Diphosphate + Dephospho-CoA (R03035, EC 2.7.7.3). Catalysed by pantetheine-phosphate adenylyltransferase: coaD (CH55_3014).
5) Dephospho-CoA <=> CoA. ATP + Dephospho-CoA <=> ADP + CoA (R00130, EC 2.7.1.24). Catalysed by dephospho-CoA kinase: coaE (CH55_2011).

Biotin biosynthesis, pimeloyl-ACP/CoA => biotin (module M00123, complete in this genome)
1) Pimeloyl-[acyl-carrier protein] <=> 8-Amino-7-oxononanoate. Pimeloyl-[acyl-carrier protein] + L-Alanine <=> 8-Amino-7-oxononanoate + Acyl-carrier protein + CO2 (R10124, EC 2.3.1.47). Catalysed by 8-amino-7-oxononanoate synthase: bioF (CH55_3912).
2) New starting compound: Pimeloyl-CoA <=> 8-Amino-7-oxononanoate. Pimeloyl-CoA + L-Alanine <=> 8-Amino-7-oxononanoate + CoA + CO2 (R03210, EC 2.3.1.47). Catalysed by 8-amino-7-oxononanoate synthase: bioF.
3) 8-Amino-7-oxononanoate <=> 7,8-Diaminononanoate. S-Adenosyl-L-methionine + 8-Amino-7-oxononanoate <=> S-Adenosyl-4-methylthio-2-oxobutanoate + 7,8-Diaminononanoate (R03231, EC 2.6.1.62). Catalysed by adenosylmethionine---8-amino-7-oxononanoate aminotransferase: bioA (CH55_3910).
4) 7,8-Diaminononanoate <=> Dethiobiotin. ATP + 7,8-Diaminononanoate + CO2 <=> ADP + Orthophosphate + Dethiobiotin (R03182, EC 6.3.3.3). Catalysed by dethiobiotin synthetase: bioD (CH55_360), bioD (CH55_3914).
5) Dethiobiotin <=> Biotin. Dethiobiotin + Sulfur donor + 2 S-Adenosyl-L-methionine + 2 e- + 2 H+ <=> Biotin + 2 L-Methionine + 2 5'-Deoxyadenosine (R01078, EC 2.8.1.6). Catalysed by biotin synthase: bioB (CH55_3911).

Homoprotocatechuate degradation, homoprotocatechuate => 2-oxohept-3-enedioate (module M00533, complete in this genome)
1) 3,4-Dihydroxyphenylacetate <=> 2-Hydroxy-5-carboxymethylmuconate semialdehyde. 3,4-Dihydroxyphenylacetate + Oxygen <=> 2-Hydroxy-5-carboxymethylmuconate semialdehyde (R03303, EC 1.13.11.15). Catalysed by 3,4-dihydroxyphenylacetate 2,3-dioxygenase: hpaD (CH55_914).
2) 2-Hydroxy-5-carboxymethylmuconate semialdehyde <=> 5-Carboxymethyl-2-hydroxymuconate. 2-Hydroxy-5-carboxymethylmuconate semialdehyde + NAD+ + H2O <=> 5-Carboxymethyl-2-hydroxymuconate + NADH + H+ (R04418, EC 1.2.1.60). Catalysed by 5-carboxymethyl-2-hydroxymuconic-semialdehyde dehydrogenase: hpaE (CH55_915).
